O-Antigen repeat unit biosynthesis - Salmonella enterica subsp. enterica serovar Typhimurium DT2
KEGG pathway senr00542
Organism: Salmonella enterica subsp. enterica serovar Typhimurium DT2 (Prokaryotes > Bacteria > Enterobacteria > Salmonella)
Projected from a reference pathway through KEGG orthologs, so not all of it need apply to this organism.
Class: Metabolism > Glycan biosynthesis and metabolism

O-antigen is a repetitive glycan polymer synthesized as the most variable part in the lipopolysaccharide (LPS) biosynthesis (map00541). Structural diversity of O-antigen repeat units results from genetic diversity as summarized here for completely sequenced Escherichia coli genomes, many of which are for pathogenic strains.

Genes
- rfe (STMDT2_37891): putative undecaprenyl-phosphate alpha-N-acetylglucosaminyltransferase [K02851; EC 2.7.8.33, 2.7.8.35]
